Lactobacillus farciminis KCTC 3681 = DSM 20184 (Tjmoutinho/Lactobacillus): Pyrimidine metabolism
Organism: Companilactobacillus farciminis KCTC 3681 = DSM 20184
28 reactions and 35 genes.
The model file names no subsystems; reactions are grouped by the subsystem or pathway that their identifiers have in BiGG, VMH, KEGG or MetaCyc, so a group may be only a fragment of its pathway.

1. ATP:CMP phosphotransferase (rxn00364_c), EC 2.7.4.14, 2.7.4.25
   ATP + CMP + H+ <=> ADP + CDP  (cytosol)
   Genes: 936140_._8_._peg_._1450

2. 2'-Deoxycytidine diphosphate:oxidized-thioredoxin 2'-oxidoreductase (rxn06076_c), EC 1.17.4.1
   CDP + trdrd => H2O + dCDP + trdox  (cytosol)
   Genes: 936140_._8_._peg_._103 and 936140_._8_._peg_._104 and 936140_._8_._peg_._105

3. ATP:dCMP phosphotransferase (rxn01219_c), EC 2.7.4.14, 2.7.4.25
   ATP + H+ + dCMP <=> ADP + dCDP  (cytosol)
   Genes: 936140_._8_._peg_._1450

4. NADPH:oxidized-thioredoxin oxidoreductase (rxn05289_c), EC 1.6.4.5, 1.8.1.9
   NADPH + H+ + trdox <=> NADP + trdrd  (cytosol)
   Genes: 936140_._8_._peg_._13 or 936140_._8_._peg_._15 or 936140_._8_._peg_._16 or 936140_._8_._peg_._17 or 936140_._8_._peg_._1864 or 936140_._8_._peg_._2487 or 936140_._8_._peg_._777

5. 2'-Deoxyuridine 5'-triphosphate:oxydized-thioredoxin 2'-oxidoreductase (rxn05235_c), EC 1.17.4.2
   CTP + trdrd => H2O + dCTP + trdox  (cytosol)
   Genes: 936140_._8_._peg_._900

6. 2'-Deoxyuridine 5'-triphosphate:oxydized-thioredoxin 2'-oxidoreductase (rxn05236_c), EC 1.17.4.2
   UTP + trdrd => H2O + dUTP + trdox  (cytosol)
   Genes: 936140_._8_._peg_._900

7. dUTP nucleotidohydrolase (rxn01519_c), EC 3.6.1.19, 3.6.1.23
   H2O + dUTP => PPi + 2 H+ + dUMP  (cytosol)
   Genes: 936140_._8_._peg_._1965 or 936140_._8_._peg_._743

8. ATP:deoxyuridine 5'-phosphotransferase (rxn01518_c), EC 2.7.1.21
   ATP + Deoxyuridine <=> ADP + H+ + dUMP  (cytosol)
   Genes: 936140_._8_._peg_._1658

9. ATP:dUMP phosphotransferase (rxn01517_c), EC 2.7.4.4, 2.7.4.9
   ATP + H+ + dUMP <=> ADP + dUDP  (cytosol)
   Genes: 936140_._8_._peg_._1082

10. 5,10-Methylenetetrahydrofolate:dUMP C-methyltransferase (rxn01520_c), EC 2.1.1.45
   5-10-Methylenetetrahydrofolate + dUMP => dTMP + Dihydrofolate  (cytosol)
   Genes: 936140_._8_._peg_._1428

11. ATP:thymidine 5'-phosphotransferase (rxn01143_c), EC 2.7.1.21
   ATP + Thymidine <=> ADP + H+ + dTMP  (cytosol)
   Genes: 936140_._8_._peg_._1658

12. ATP:dTMP phosphotransferase (rxn01513_c), EC 2.7.4.12, 2.7.4.13, 2.7.4.9
   ATP + H+ + dTMP <=> ADP + dTDP  (cytosol)
   Genes: 936140_._8_._peg_._1941

13. 2'-Deoxyuridine 5'-diphosphate:oxidized-thioredoxin 2'-oxidoreductase (rxn06075_c), EC 1.17.4.1
   UDP + trdrd => H2O + dUDP + trdox  (cytosol)
   Genes: 936140_._8_._peg_._103 and 936140_._8_._peg_._104 and 936140_._8_._peg_._105

14. Cytosine aminohydrolase (rxn00717_c), EC 3.5.4.1
   H2O + H+ + Cytosine => NH3 + Uracil  (cytosol)
   Genes: 936140_._8_._peg_._2188

15. uracil hydro-lyase (adding D-ribose 5-phosphate;pseudouridine-5'-phosphate-forming) (rxn00776_c), EC 3.2.-.-, 4.2.1.70
   Uracil + ribose-5-phosphate => H2O + Pseudouridine 5'-phosphate  (cytosol)
   Genes: 936140_._8_._peg_._1363 and 936140_._8_._peg_._1454

16. UMP:diphosphate phospho-alpha-D-ribosyltransferase (rxn00711_c), EC 2.4.2.9
   Uracil + PRPP => PPi + H+ + UMP  (cytosol)
   Genes: 936140_._8_._peg_._1364 and 936140_._8_._peg_._1654

17. ATP:UMP phosphotransferase (rxn00119_c), EC 2.7.4.14, 2.7.4.22, 2.7.4.4
   ATP + H+ + UMP <=> ADP + UDP  (cytosol)
   Genes: 936140_._8_._peg_._2052 or 936140_._8_._peg_._1082

18. Orotidine-5'-phosphate:diphosphate phospho-alpha-D-ribosyl-transferase (rxn01362_c), EC 2.4.2.10
   PRPP + Orotate => PPi + H+ + Orotidylic acid  (cytosol)
   Genes: 936140_._8_._peg_._1557 or 936140_._8_._peg_._1128

19. orotidine-5'-phosphate carboxy-lyase (UMP-forming) (rxn00710_c), EC 4.1.1.23
   H+ + Orotidylic acid => CO2 + UMP  (cytosol)
   Genes: 936140_._8_._peg_._1558

20. (S)-Dihydroorotate amidohydrolase (rxn01465_c), EC 3.5.2.3
   H2O + S-Dihydroorotate <=> H+ + N-Carbamoyl-L-aspartate  (cytosol)
   Genes: 936140_._8_._peg_._1559

21. ITP:cytidine 5'-phosphotransferase (rxn00707_c), EC 2.7.1.48
   ITP + Cytidine <=> CMP + H+ + IDP  (cytosol)
   Genes: 936140_._8_._peg_._1450

22. UTP:L-glutamine amido-ligase (ADP-forming) (rxn00412_c), EC 6.3.4.2
   H2O + ATP + L-Glutamine + UTP => ADP + Phosphate + L-Glutamate + CTP + 2 H+  (cytosol)
   Genes: 936140_._8_._peg_._2107 or 936140_._8_._peg_._328

23. UTP:ammonia ligase(ADP-forming) (rxn00410_c), EC 6.3.4.2
   ATP + NH3 + UTP <=> ADP + Phosphate + CTP + 2 H+  (cytosol)
   Genes: 936140_._8_._peg_._2107 or 936140_._8_._peg_._328

24. 5-Methylcytosine aminohydrolase (rxn01025_c), EC 3.5.4.1
   H2O + H+ + 5-Methylcytosine => NH3 + Thymine  (cytosol)
   Genes: 936140_._8_._peg_._2188

25. hydrogen-carbonate:L-glutamine amido-ligase (ADP-forming, carbamate-phosphorylating) (rxn00414_c), EC 6.3.5.5
   H2O + 2 ATP + L-Glutamine + H2CO3 => 2 ADP + Phosphate + L-Glutamate + 2 H+ + Carbamoylphosphate  (cytosol)
   Genes: (936140_._8_._peg_._1365 or 936140_._8_._peg_._304) and 936140_._8_._peg_._305

26. Carbamoyl-phosphate:L-aspartate carbamoyltransferase (rxn01018_c), EC 2.1.3.2
   L-Aspartate + Carbamoylphosphate => Phosphate + H+ + N-Carbamoyl-L-aspartate  (cytosol)
   Genes: 936140_._8_._peg_._1560

27. Deoxycytidine aminohydrolase (rxn01800_c), EC 3.5.4.14, 3.5.4.5
   H2O + H+ + Deoxycytidine => NH3 + Deoxyuridine  (cytosol)
   Genes: 936140_._8_._peg_._1075

28. Cytidine aminohydrolase (rxn01368_c), EC 3.5.4.5
   H2O + H+ + Cytidine => NH3 + Uridine  (cytosol)
   Genes: 936140_._8_._peg_._1075